One subsystem of YK0001 (franciscozorrilla/melanie_screen_GEMs), a genome-scale metabolic model of an organism or community that the file does not name: 12 reactions and 9 genes.
The model file names no subsystems; reactions are grouped by the subsystem or pathway that their identifiers have in BiGG, VMH, KEGG or MetaCyc, so a group may be only a fragment of its pathway.

1. Tetrahydrodipicolinate acetyltransferase, EC 2.3.1.-, 2.3.1.89
   Acetyl-CoA + H2O + 2,3,4,5-Tetrahydrodipicolinate -> CoA + N Acetyl L 2 amino 6 oxopimelate  (cytosol)
   Genes: NZ_CP059048_1_235

2. Acetyl L L diaminopimelate aminotransferase
   L-Glutamate + N Acetyl L 2 amino 6 oxopimelate -> 2-Oxoglutarate + N6 Acetyl LL 2 6 diaminopimelate  (cytosol)
   Genes: NZ_CP059048_1_31

3. N6 acetyl LL 2 6 diaminoheptanedioate amidohydrolase
   H2O + N6 Acetyl LL 2 6 diaminopimelate <-> LL-2,6-Diaminoheptanedioate + Acetate  (cytosol)
   Genes: NZ_CP059048_1_236

4. Ornithine transacetylase, EC 2.3.1.35
   N2-Acetyl-L-ornithine + L-Glutamate <-> N-Acetyl-L-glutamate + L Ornithine  (cytosol)
   Genes: NZ_CP059048_1_719

5. Phosphoribosyl AMP cyclohydrolase, EC 3.5.4.19
   H+ + H2O + 1-(5-Phosphoribosyl)-AMP -> 1-(5-Phosphoribosyl)-5-[(5-phosphoribosylamino)methylideneamino]imidazole-4-carboxamide  (cytosol)
   Genes: NZ_CP059048_1_1144

6. Sulfinoalanine decarboxylase, EC 4.1.1.15, 4.1.1.29
   L-Cysteate -> CO2 + Taurine  (cytosol)

7. O succinylhomoserine lyase  methanethiol, EC 4.2.99.9
   O-Succinyl-L-homoserine + Methanethiol -> H+ + L-Methionine + Succinate  (cytosol)
   Genes: NZ_CP059048_1_1946

8. L methionine R oxide  H2O2
   Hydrogen peroxide + L-Methionine -> H2O + L methionine R oxide  (cytosol)
   Genes: NZ_CP059048_1_146

9. L methionine R oxide reductase  trdrd
   Reduced thioredoxin + L methionine R oxide -> H2O + L-Methionine + Oxidized thioredoxin  (cytosol)
   Genes: NZ_CP059048_1_146

10. L methionine S oxide reductase  H2O2
   Hydrogen peroxide + L-Methionine -> H2O + L Methionine S oxide  (cytosol)
   Genes: NZ_CP059048_1_2058

11. L methionine S oxide reductase  trdrd, EC 1.8.4.13, 1.8.4.14
   Reduced thioredoxin + L Methionine S oxide -> H2O + L-Methionine + Oxidized thioredoxin  (cytosol)
   Genes: NZ_CP059048_1_2058

12. Tryptophanase  L cysteine, EC 4.4.1.1, 4.4.1.28, 4.4.1.8
   L-Cysteine + H2O -> H+ + Hydrogen sulfide + Ammonium + Pyruvate  (cytosol)
   Genes: NZ_CP059048_1_703

Subsystem: Amino acids and related molecules